Propanoate metabolism in Staphylococcus aureus M1092
Subsystem of AGORA2 Staphylococcus aureus M1092, a genome-scale metabolic model of Staphylococcus aureus M1092, version 2.01. It holds 5 reactions and 7 genes.

reaction | equation | compartment | EC | gene rule | PMID
AACOAT: Acetoacetyl Coenzyme A:Acetate Coa-Transferase | Acetoacetate + ATP + Coenzyme A → Acetoacetyl-CoA + AMP + Diphosphate | cytosol | 6.2.1.16 | (U5M_RS10075 or U5M_RS08180 or U5M_RS08450) and unknown gene | -
OBTFL: 2-Oxobutanoate formate lyase | 2-Oxobutanoate + Coenzyme A → Formate + Propanoyl-CoA | cytosol | 2.3.1.54 | U5M_RS08410 | -
PTA2: Phosphate acetyltransferase | hydrogenphosphate + Propanoyl-CoA → Coenzyme A + Propanoyl phosphate | cytosol | 2.3.1.8 | U5M_RS10140 | -
PPAKr: Propionate kinase | ADP + Propanoyl phosphate ⇌ ATP + Propionate | cytosol | 2.7.2.1 | U5M_RS15635 | -
ACCOAL: Acetate Coenzyme A Ligase (ADP-Forming) | ATP + Coenzyme A + Propionate → ADP + hydrogenphosphate + Propanoyl-CoA | cytosol | 6.2.1.13 | unknown gene and U5M_RS15745 | -

Genes: U5M_RS10075, U5M_RS08180, U5M_RS08450, U5M_RS15745, U5M_RS08410, U5M_RS15635, U5M_RS10140